Pathway: Thiamine metabolism - Pantoea sp. SO10
KEGG pathway pans00730
Organism: Pantoea sp. SO10 (Prokaryotes > Bacteria > Enterobacteria > Pantoea)
The steps and any description are KEGG's general ones. This genome's genes are matched to them by orthology.
Class: Metabolism > Metabolism of cofactors and vitamins

## Thiamine salvage pathway, HMP/HET => TMP (module M00899, complete in this genome)
Step 1: 5-(2-Hydroxyethyl)-4-methylthiazole => 4-Methyl-5-(2-phosphooxyethyl)thiazole. ATP + 5-(2-Hydroxyethyl)-4-methylthiazole <=> ADP + 4-Methyl-5-(2-phosphooxyethyl)thiazole (R04448, EC 2.7.1.50). Catalysed by hydroxyethylthiazole kinase: thiM (FCN45_12685).
Step 2: New starting compound: 4-Amino-5-hydroxymethyl-2-methylpyrimidine => 4-Amino-2-methyl-5-(phosphooxymethyl)pyrimidine. ATP + 4-Amino-5-hydroxymethyl-2-methylpyrimidine <=> ADP + 4-Amino-2-methyl-5-(phosphooxymethyl)pyrimidine (R03471, EC 2.7.1.49). Catalysed by hydroxymethylpyrimidine/phosphomethylpyrimidine kinase: thiD (FCN45_12680).
Step 3: 4-Amino-2-methyl-5-(phosphooxymethyl)pyrimidine => 4-Amino-5-hydroxymethyl-2-methylpyrimidine diphosphate. ATP + 4-Amino-2-methyl-5-(phosphooxymethyl)pyrimidine <=> ADP + 4-Amino-5-hydroxymethyl-2-methylpyrimidine diphosphate (R04509, EC 2.7.4.7). Catalysed by hydroxymethylpyrimidine/phosphomethylpyrimidine kinase: thiD.
Step 4: 4-Amino-5-hydroxymethyl-2-methylpyrimidine diphosphate + 4-Methyl-5-(2-phosphooxyethyl)thiazole => Thiamin monophosphate. 4-Amino-5-hydroxymethyl-2-methylpyrimidine diphosphate + 4-Methyl-5-(2-phosphooxyethyl)thiazole <=> Diphosphate + Thiamin monophosphate (R03223, EC 2.5.1.3). Catalysed by thiamine-phosphate pyrophosphorylase: thiE (FCN45_01160).

## Thiamine biosynthesis, prokaryotes, AIR (+ DXP/glycine) => TMP/TPP (module M00895, partly present)
Step 1: Sulfur-carrier protein => Adenylyl-[sulfur-carrier protein]. Reaction R07459. No gene is listed for this step.
Step 2: Adenylyl-[sulfur-carrier protein] => Thiocarboxy-[sulfur-carrier protein]. [Enzyme]-S-sulfanylcysteine + Adenylyl-[sulfur-carrier protein] + Reduced acceptor <=> AMP + Thiocarboxy-[sulfur-carrier protein] + [Enzyme]-cysteine + Acceptor (R07461, EC 2.8.1.4). Catalysed by tRNA uracil 4-sulfurtransferase: thiI (FCN45_04720).
Step 3: New starting compound: Glycine => Iminoglycine. Glycine + Oxygen <=> Iminoglycine + Hydrogen peroxide (R07463, EC 1.4.3.19). Catalysed by glycine oxidase: FCN45_21700.
Step 4: 1-Deoxy-D-xylulose 5-phosphate + Iminoglycine + Thiocarboxy-[sulfur-carrier protein] => 2-[(2R,5Z)-2-Carboxy-4-methylthiazol-5(2H)-ylidene]ethyl phosphate. 1-Deoxy-D-xylulose 5-phosphate + Iminoglycine + Thiocarboxy-[sulfur-carrier protein] <=> 2-[(2R,5Z)-2-Carboxy-4-methylthiazol-5(2H)-ylidene]ethyl phosphate + Sulfur-carrier protein + 2 H2O (R10247, EC 2.8.1.10). Catalysed by thiazole synthase: FCN45_21710.
Step 5: 2-[(2R,5Z)-2-Carboxy-4-methylthiazol-5(2H)-ylidene]ethyl phosphate => 2-(2-Carboxy-4-methylthiazol-5-yl)ethyl phosphate. Reaction R09977. No gene is listed for this step.
Step 6: New starting compound: Aminoimidazole ribotide => 4-Amino-2-methyl-5-(phosphooxymethyl)pyrimidine. Aminoimidazole ribotide + S-Adenosyl-L-methionine <=> 4-Amino-2-methyl-5-(phosphooxymethyl)pyrimidine + 5'-Deoxyadenosine + L-Methionine + Formate + CO (R03472, EC 4.1.99.17). Catalysed by phosphomethylpyrimidine synthase: thiC (FCN45_01165).
Step 7: 4-Amino-2-methyl-5-(phosphooxymethyl)pyrimidine => 4-Amino-5-hydroxymethyl-2-methylpyrimidine diphosphate. Reaction R04509 (thiD), as in step 3 of module M00899.
Step 8: 4-Amino-5-hydroxymethyl-2-methylpyrimidine diphosphate + 2-(2-Carboxy-4-methylthiazol-5-yl)ethyl phosphate => Thiamin monophosphate. 4-Amino-5-hydroxymethyl-2-methylpyrimidine diphosphate + 2-(2-Carboxy-4-methylthiazol-5-yl)ethyl phosphate <=> Thiamin monophosphate + Diphosphate + CO2 (R10712, EC 2.5.1.3). Catalysed by thiamine-phosphate pyrophosphorylase: thiE.
Step 9: Thiamin monophosphate => Thiamin diphosphate. ATP + Thiamin monophosphate <=> ADP + Thiamin diphosphate (R00617, EC 2.7.4.16). Catalysed by thiamine-monophosphate kinase: thiL (FCN45_04695).

## Further reactions
  Thiamin monophosphate => Thiamine. Thiamin monophosphate + H2O <=> Thiamine + Orthophosphate (R02135, EC 3.1.3.1, 3.1.3.100). Catalysed by alkaline phosphatase: phoA (FCN45_11475); ribosome biogenesis GTPase / thiamine phosphate phosphatase: rsgA (FCN45_17270).
  Thiamin diphosphate => Thiamin monophosphate. Thiamin diphosphate + H2O <=> Thiamin monophosphate + Orthophosphate (R00615, EC 3.6.1.-). Catalysed by ribosome biogenesis GTPase / thiamine phosphate phosphatase: rsgA.
  Thiamin diphosphate => Thiamin triphosphate. Thiamin diphosphate + ADP <=> Thiamin triphosphate + AMP (R11319, EC 2.7.4.3). Catalysed by adenylate kinase: FCN45_05015.
  Thiamine => Thiamin monophosphate. ATP + Thiamine <=> ADP + Thiamin monophosphate (R02134, EC 2.7.1.89). Catalysed by thiamine kinase: thiK (FCN45_07700).
  D-Glyceraldehyde 3-phosphate + Pyruvate => 1-Deoxy-D-xylulose 5-phosphate. Pyruvate + D-Glyceraldehyde 3-phosphate <=> 1-Deoxy-D-xylulose 5-phosphate + CO2 (R05636, EC 2.2.1.7). Catalysed by 1-deoxy-D-xylulose-5-phosphate synthase: FCN45_04705.
  [Enzyme]-cysteine + L-Cysteine => [Enzyme]-S-sulfanylcysteine. [Enzyme]-cysteine + L-Cysteine <=> [Enzyme]-S-sulfanylcysteine + L-Alanine (R07460, EC 2.8.1.7). Catalysed by cysteine desulfurase: FCN45_14280.

## Modules complete in this genome
  Thiamine salvage pathway, HMP/HET => TMP (M00899)
